Path2Models BMID000000142042: genome-scale metabolic model of Streptococcus gallolyticus (strain UCN34)
Generated automatically from KEGG and MetaCyc with the SuBliMinaL Toolbox for the Path2Models project (PMID 24180668). The file also holds 753 placeholder transport steps without genes, one for each metabolite, which are not listed.

The model has 744 reactions, 1449 metabolites and 469 genes. Metabolites by compartment: intracellular 709, extracellular 707, biomass 33.
The model assigns no subsystems; reactions are grouped by the KEGG pathway of their KEGG reaction, so a group may be only a fragment of its pathway. Arrows are two-way because the pipeline did not curate directions.

Subsystems (reactions, genes):
- Purine metabolism: 68, 59
- Pyrimidine metabolism: 58, 42
- Fatty acid biosynthesis: 47, 12
- Glycolysis / Gluconeogenesis: 43, 40
- Galactose metabolism: 29, 28
- Cysteine and methionine metabolism: 29, 22
- Phenylalanine, tyrosine and tryptophan biosynthesis: 29, 20
- Pyruvate metabolism: 28, 28
- Amino sugar and nucleotide sugar metabolism: 27, 27
- Alanine, aspartate and glutamate metabolism: 25, 19
- Valine, leucine and isoleucine biosynthesis: 24, 12
- Folate biosynthesis: 24, 12
- Aminoacyl-tRNA biosynthesis: 24, 25
- Starch and sucrose metabolism: 23, 24
- Arginine and proline metabolism: 22, 15
- Citrate cycle (TCA cycle): 21, 16
- Glycine, serine and threonine metabolism: 21, 27
- One carbon pool by folate: 20, 12
- Pantothenate and CoA biosynthesis: 19, 17
- Methane metabolism: 18, 26
- Carbon fixation in photosynthetic organisms: 18, 15
- Pentose phosphate pathway: 18, 17
- Fructose and mannose metabolism: 18, 20
- Peptidoglycan biosynthesis: 17, 15
- Carbon fixation pathways in prokaryotes: 16, 24
- Nicotinate and nicotinamide metabolism: 16, 10
- Reactions with no subsystem: 15, 24
- Lysine biosynthesis: 15, 14
- Butanoate metabolism: 13, 16
- Terpenoid backbone biosynthesis: 13, 10
- Glycerophospholipid metabolism: 13, 9
- Valine, leucine and isoleucine degradation: 11, 7
- Histidine metabolism: 11, 14
- Thiamine metabolism: 11, 10
- Glyoxylate and dicarboxylate metabolism: 10, 8
- Biotin metabolism: 10, 7
- Selenocompound metabolism: 9, 8
- Riboflavin metabolism: 9, 5
- Vitamin B6 metabolism: 9, 6
- Tyrosine metabolism: 7, 7
- Glycerolipid metabolism: 7, 8
- Streptomycin biosynthesis: 7, 7
- Nitrogen metabolism: 6, 5
- D-Glutamine and D-glutamate metabolism: 6, 7
- Glutathione metabolism: 6, 5
- Pentose and glucuronate interconversions: 5, 5
- Ascorbate and aldarate metabolism: 5, 12
- Biosynthesis of unsaturated fatty acids: 5, 5
- Ubiquinone and other terpenoid-quinone biosynthesis: 5, 5
- C5-Branched dibasic acid metabolism: 5, 7
- Phenylalanine metabolism: 5, 3
- Propanoate metabolism: 5, 9
- Porphyrin and chlorophyll metabolism: 5, 3
- Inositol phosphate metabolism: 4, 2
- Sulfur metabolism: 4, 4
- Taurine and hypotaurine metabolism: 4, 6
- Polyketide sugar unit biosynthesis: 4, 4
- Cyanoamino acid metabolism: 3, 3
- Glucosinolate biosynthesis: 3, 2
- Benzoate degradation: 3, 4
- D-Alanine metabolism: 3, 4
- Polycyclic aromatic hydrocarbon degradation: 3, 2
- Chloroalkane and chloroalkene degradation: 3, 3
- Penicillin and cephalosporin biosynthesis: 2, 2
- Novobiocin biosynthesis: 2, 3
- Isoquinoline alkaloid biosynthesis: 2, 2
- Dioxin degradation: 2, 2
- Xylene degradation: 2, 2
- Tropane, piperidine and pyridine alkaloid biosynthesis: 2, 2
- beta-Alanine metabolism: 2, 2
- Phosphonate and phosphinate metabolism: 2, 2
- Arachidonic acid metabolism: 2, 1
- Naphthalene degradation: 2, 2
- Aminobenzoate degradation: 2, 2
- Lipoic acid metabolism: 2, 1
- Primary bile acid biosynthesis: 2, 1
- Retinol metabolism: 2, 1
- Synthesis and degradation of ketone bodies: 1, 1
- Benzoxazinoid biosynthesis: 1, 1
- Butirosin and neomycin biosynthesis: 1, 1
- Biosynthesis of vancomycin group antibiotics: 1, 1
- Tetracycline biosynthesis: 1, 4
- Aflatoxin biosynthesis: 1, 4
- Zeatin biosynthesis: 1, 1
- Biosynthesis of siderophore group nonribosomal peptides: 1, 1
- Biosynthesis of ansamycins: 1, 2
- Bisphenol degradation: 1, 1

Biomass reaction BIOMASS_REACTION: glycine + L-tyrosine zwitterion + L-aspartate(1-) + L-lysinium(1+) + L-threonine zwitterion + L-isoleucine zwitterion + L-leucine zwitterion + L-valine zwitterion + L-argininium(1+) + L-asparagine zwitterion + glutamate(1-) + L-glutamine zwitterion + L-proline + L-histidine zwitterion + L-alanine zwitterion + L-serine + L-cysteine zwitterion + L-methionine zwitterion + L-phenylalanine + L-tryptophan zwitterion + AMP + GMP(3-) + CMP + UMP(2-) + dAMP + dGMP(2-) + dCMP(2-) + dTMP + glycogen + ATP => ADP + phosphate + biomass